A KEGG organism pathway
Organism: Pseudomonas sp. DY-1 (Prokaryotes > Bacteria > other Gammaproteobacteria > Pseudomonas)
Genes are placed on KEGG's reference pathway by orthology. The organism may not use every step.
Only part of this genome's gene assignments is listed here.

Reactions
* Adenylyl-[sulfur-carrier protein] => Thiocarboxy-[sulfur-carrier protein]. [Enzyme]-S-sulfanylcysteine + Adenylyl-[sulfur-carrier protein] + Reduced acceptor <=> AMP + Thiocarboxy-[sulfur-carrier protein] + [Enzyme]-cysteine + Acceptor (R07461, EC 2.8.1.4). Catalysed by tRNA uracil 4-sulfurtransferase: thiI (D6Z43_21735).
* Thiamin monophosphate => Thiamin diphosphate. ATP + Thiamin monophosphate <=> ADP + Thiamin diphosphate (R00617, EC 2.7.4.16). Catalysed by thiamine-monophosphate kinase: thiL (D6Z43_16540).

Name of this pathway: Thiamine metabolism - Pseudomonas sp. DY-1
KEGG pathway psdy00730
Class: Metabolism > Metabolism of cofactors and vitamins
